Vitamin B2 metabolism in Prevotella copri ERR1022397
Subsystem of AGORA2 Prevotella copri ERR1022397, a genome-scale metabolic model of Prevotella copri ERR1022397, version 2.01. It holds 10 reactions and 10 genes.
Reactions are grouped by the subsystem they have in other AGORA2 strains.

- D-ribulose 5-phosphate(2-) -> 3,4-dihydroxy-2-butanone 4-phosphate + Formate + H+ in the cytoplasm. 3,4-Dihydroxy-2-butanone-4-phosphate synthase (EC 4.1.99.12), encoded by ERR1022397.contigs.RAST.CDS.2590 and ERR1022397.contigs.RAST.CDS.2590.
- 4-(1-D-Ribitylamino)-5-aminouracil + 3,4-dihydroxy-2-butanone 4-phosphate -> 6,7-Dimethyl-8-(1-D-ribityl)lumazine + 2 H2O + phosphate in the cytoplasm. riboflavin synthase (EC 2.5.1.9), encoded by ERR1022397.contigs.RAST.CDS.3172.
- 2 6,7-Dimethyl-8-(1-D-ribityl)lumazine -> 4-(1-D-Ribitylamino)-5-aminouracil + Riboflavin in the cytoplasm. riboflavin synthase (EC 2.5.1.9), encoded by ERR1022397.contigs.RAST.CDS.480.
- ATP + Riboflavin -> ADP + FMN + H+ in the cytoplasm. Riboflavin Kinase (EC 2.7.1.26), encoded by ERR1022397.contigs.RAST.CDS.2065 and ERR1022397.contigs.RAST.CDS.2065.
- ATP + FMN + H+ -> FAD + Diphosphate in the cytoplasm. FMN Adenylyltransferase (EC 2.7.7.2), encoded by ERR1022397.contigs.RAST.CDS.2065 and ERR1022397.contigs.RAST.CDS.2065.
- GTP + 3 H2O -> 2,5-Diamino-6-hydroxy-4-(5-phosphoribosylamino)-pyrimidine + Formate + 2 H+ + Diphosphate in the cytoplasm. GTP cyclohydrolase II (EC 3.5.4.25), encoded by ERR1022397.contigs.RAST.CDS.2590.
- 2,5-Diamino-6-hydroxy-4-(5-phosphoribosylamino)-pyrimidine + H2O + H+ -> 5-Amino-6-(5-phosphoribosylamino)uracil + Ammonium in the cytoplasm. diaminohydroxyphosphoribosylaminopyrimidine deaminase (EC 3.5.4.26), encoded by ERR1022397.contigs.RAST.CDS.2496 and ERR1022397.contigs.RAST.CDS.2496.
- 5-Amino-6-(5-phosphoribosylamino)uracil + H+ + NADPH -> 5-Amino-6-(5-phosphoribitylamino)uracil + NADP+ in the cytoplasm. 5-amino-6-(5-phosphoribosylamino)uracil reductase (EC 1.1.1.193), encoded by ERR1022397.contigs.RAST.CDS.2496.
- ATP + GTP -> AMP + Guanosine 3-diphosphate 5-triphosphate + H+ in the cytoplasm. GTP diphosphokinase (EC 2.7.6.5), encoded by ERR1022397.contigs.RAST.CDS.1119 or ERR1022397.contigs.RAST.CDS.1229.
- H2O + NMN -> phosphate + N-Ribosylnicotinamide in the cytoplasm. 5-Nucleotidase (dTMP) (EC 3.1.3.35, 3.1.3.5, 3.1.3.89), encoded by ERR1022397.contigs.RAST.CDS.886 or ERR1022397.contigs.RAST.CDS.1957 or ERR1022397.contigs.RAST.CDS.1958.

Genes: ERR1022397.contigs.RAST.CDS.2496, ERR1022397.contigs.RAST.CDS.2590, ERR1022397.contigs.RAST.CDS.2065, ERR1022397.contigs.RAST.CDS.1119, ERR1022397.contigs.RAST.CDS.1229, ERR1022397.contigs.RAST.CDS.886, ERR1022397.contigs.RAST.CDS.1957, ERR1022397.contigs.RAST.CDS.1958, ERR1022397.contigs.RAST.CDS.3172, ERR1022397.contigs.RAST.CDS.480